Steroid hormone biosynthesis in Sus scrofa
Subsystem of Path2Models BMID000000140513, a genome-scale metabolic model of Sus scrofa. It holds 84 reactions and 41 genes.
The model assigns no subsystems; reactions are grouped by the KEGG pathway of their KEGG reaction, so a group may be only a fragment of its pathway. Arrows are two-way because the pipeline did not curate directions.

- H2O + cholesterol sulfate <-> H(+) + cholesterol + sulfate in the intracellular. Cholesterol-sulfate sulfohydrolase (EC 3.1.6.2), encoded by STS.
- H(+) + adenosine 3',5'-bisphosphate + cholesterol sulfate <-> cholesterol + 3'-phosphoadenosine-5'-phosphosulfate in the intracellular. 3'-phosphoadenylyl-sulfate:cholesterol sulfotransferase (EC 2.8.2.14, 2.8.2.15, 2.8.2.2), encoded by SULT2B1.
- cholesterol + dioxygen + 2 reduced adrenal ferredoxin <-> 2 oxidized adrenodoxin + H2O + (22R)-22-hydroxycholesterol in the intracellular. R02723 (EC 1.14.15.6), encoded by CYP11A1.
- dioxygen + 2 reduced adrenal ferredoxin + (22R)-22-hydroxycholesterol <-> 2 oxidized adrenodoxin + (20R,22R)-20,22-dihydroxycholesterol + H2O in the intracellular. 22beta-Hydroxycholesterol:oxygen oxidoreductase (side-chain-cleaving) (EC 1.14.15.6), encoded by CYP11A1.
- 2 H(+) + cholesterol + dioxygen + 2 reduced adrenal ferredoxin <-> 2 oxidized adrenodoxin + H2O + 20-hydroxycholesterol in the intracellular. Cholesterol:oxygen oxidoreductase (side-chain-cleaving) (EC 1.14.15.6), encoded by CYP11A1.
- 2 H(+) + 20-hydroxycholesterol + dioxygen + 2 reduced adrenal ferredoxin <-> 2 oxidized adrenodoxin + (20R,22R)-20,22-dihydroxycholesterol + H2O in the intracellular. 20alpha-Hydroxycholesterol:oxygen oxidoreductase (side-chain-cleaving) (EC 1.14.15.6), encoded by CYP11A1.
- 4 H(+) + 2 dioxygen + (20R)-17alpha,20-dihydroxycholesterol + 4 reduced adrenal ferredoxin <-> 4 oxidized adrenodoxin + 3 H2O + 17alpha-hydroxypregnenolone + 4-methylpentanal in the intracellular. 17alpha,20alpha-Dihydroxycholesterol:oxygen oxidoreductase (side-chain-cleaving) (EC 1.14.15.6), encoded by CYP11A1.
- (20R,22R)-20,22-dihydroxycholesterol + dioxygen + 2 reduced adrenal ferredoxin <-> 2 oxidized adrenodoxin + 2 H2O + pregnenolone + 4-methylpentanal in the intracellular. 20alpha,22beta-Dihydroxycholesterol,ferredoxin:oxygen oxidoreductase (side-chain-cleaving) (EC 1.14.15.6), encoded by CYP11A1.
- H2O + 21-hydroxypregnenolone + an oxidized electron acceptor <-> AH2 + pregnenolone + dioxygen in the intracellular. Pregnenolone,hydrogen-donor:oxygen oxidoreductase (21-hydroxylating) (EC 1.14.99.10), encoded by CYP21A1.
- H2O + 17alpha-hydroxypregnenolone + an oxidized electron acceptor <-> AH2 + pregnenolone + dioxygen in the intracellular. Pregnenolone,hydrogen-donor:oxygen oxidoreductase (17-alpha-hydroxylating) (EC 1.14.99.9), encoded by CYP17A1.
- H2O + 11-deoxycorticosterone + an oxidized electron acceptor <-> AH2 + progesterone + dioxygen in the intracellular. Progesterone,hydrogen-donor:oxygen oxidoreductase (21-hydroxylating) (EC 1.14.99.10), encoded by CYP21A1.
- H2O + corticosterone + an oxidized electron acceptor <-> AH2 + 11beta-hydroxyprogesterone + dioxygen in the intracellular. 11beta-Hydroxyprogesterone,hydrogen-donor:oxygen oxidoreductase (21-hydroxylating) (EC 1.14.99.10), encoded by CYP21A1.
- H2O + 17alpha-hydroxyprogesterone + an oxidized electron acceptor <-> AH2 + progesterone + dioxygen in the intracellular. Progesterone,hydrogen-donor:oxygen oxidoreductase (17-alpha-hydroxylating) (EC 1.14.99.9), encoded by CYP17A1.
- H2O + cortisol + an oxidized electron acceptor <-> AH2 + 21-Deoxycortisol + dioxygen in the intracellular. 21-Deoxycortisol,hydrogen-donor:oxygen oxidoreductase (21-hydroxylating) (EC 1.14.99.10), encoded by CYP21A1.
- AH2 + 17alpha-hydroxyprogesterone + dioxygen <-> 11-deoxycortisol + H2O + an oxidized electron acceptor in the intracellular. 17alpha-Hydroxyprogesterone,hydrogen-donor:oxygen oxidoreductase (21-hydroxylating) (EC 1.14.99.10), encoded by CYP21A1.
- H2O + 21-Deoxycortisol + an oxidized electron acceptor <-> AH2 + 11beta-hydroxyprogesterone + dioxygen in the intracellular. Steroid,hydrogen-donor:oxygen oxidoreductase (17-alpha-hydroxylating) (EC 1.14.99.9), encoded by CYP17A1.
- 17beta-hydroxy-5alpha-androstan-3-one + an oxidized electron acceptor <-> AH2 + testosterone in the intracellular. 17beta-Hydroxyandrostan-3-one:(acceptor) delta4-oxidoreductase (EC 1.3.99.5), encoded by SRD5A1 or LOC100525350 or SRD5A2.
- H2O + androstenedione + acetate + an oxidized electron acceptor <-> AH2 + 17alpha-hydroxyprogesterone + dioxygen in the intracellular. 17alpha-hydroxyprogesterone,hydrogen-donor:oxygen oxidoreductase (side-chain-cleaving, acetate-formig) (EC 1.14.99.9), encoded by CYP17A1.
- H2O + acetate + dehydroepiandrosterone + an oxidized electron acceptor <-> AH2 + dioxygen + 17alpha-hydroxypregnenolone in the intracellular. 17alpha-hydroxypregnenolone,hydrogen-donor:oxygen oxidoreductase (side-chain-cleaving, acetate-formig) (EC 1.14.99.9), encoded by CYP17A1.
- AH2 + progesterone <-> 5beta-pregnane-3,20-dione + an oxidized electron acceptor in the intracellular. 5beta-Pregnane-3,20-dione:(acceptor) delta4-oxidoreductase (EC 1.3.99.6), encoded by AKR1D1 or AKR1D1.
- H(+) + progesterone + NADPH <-> 5beta-pregnane-3,20-dione + NADP(+) in the intracellular. 3-Oxo-5beta-steroid:NADP+ delta4-oxidoreductase (EC 1.3.1.-, 1.3.1.3, 1.3.99.6), encoded by AKR1D1 or AKR1D1.
- H(+) + estrone + NADPH <-> 17beta-estradiol + NADP(+) in the intracellular. Estradiol-17beta:NADP+ 17-oxidoreductase (EC 1.1.1.51, 1.1.1.62), encoded by HSD17B1 or HSD17B8 or HSD17B7 or HSD17B12 or HSD17B2 or HSD17B6.
- H(+) + NADH(2-) + estrone <-> 17beta-estradiol + NAD(+) in the intracellular. Estradiol-17beta:NAD+ 17-oxidoreductase (EC 1.1.1.51, 1.1.1.62), encoded by HSD17B1 or HSD17B8 or HSD17B7 or HSD17B12 or HSD17B2 or HSD17B6.
- H2O + estriol + NADP(+) <-> H(+) + 17beta-estradiol + dioxygen + NADPH in the intracellular. R03089 (EC 1.14.14.1), encoded by CYP1A1.
- H2O + 2-hydroxy-17beta-estradiol + NAD(+) <-> H(+) + NADH(2-) + 17beta-estradiol + dioxygen in the intracellular. R03088 (EC 1.14.14.1), encoded by CYP1B1.
- H2O + 2-hydroxy-17beta-estradiol + NADP(+) <-> H(+) + 17beta-estradiol + dioxygen + NADPH in the intracellular. R03090 (EC 1.14.14.1), encoded by CYP1B1.
- H(+) + UDP + 17alpha-estradiol 3-glucosiduronate <-> 17beta-estradiol + UDP-alpha-D-glucuronate(3-) in the intracellular. UDPglucuronate beta-D-glucuronosyltransferase(acceptor-unspecific) (EC 2.4.1.17), encoded by UGT1A6 or 100511479 or 100511841 or LOC100515394 or UGT2B31 or LOC100515394 or LOC100515741 or LOC100516628 or LOC100623255 or LOC100624700 or LOC100624788 or UGT2B31.
- H2O + an oxidized flavoprotein + 17beta-estradiol + formate <-> a reduced flavoprotein + 19-oxo-testosterone + dioxygen in the intracellular. 19-oxotestosterone,reduced-flavoprotein:oxygen oxidoreductase (aromatizing, formate-forming) (EC 1.14.14.1), encoded by CYP19A1 or LOC403333.
- H2O + an oxidized flavoprotein + 19-hydroxyandrost-4-ene-3,17-dione <-> a reduced flavoprotein + androstenedione + dioxygen in the intracellular. androstenedione,reduced-flavoprotein:oxygen 19-oxidoreductase (EC 1.14.14.1), encoded by CYP19A1 or LOC403333.
- H2O + an oxidized flavoprotein + 19-hydroxytestosterone <-> a reduced flavoprotein + testosterone + dioxygen in the intracellular. testosterone,reduced-flavoprotein:oxygen 19-oxidoreductase (EC 1.14.14.1), encoded by CYP19A1 or LOC403333.
- 2 H2O + an oxidized flavoprotein + 3,17-dioxoandrost-4-en-19-al <-> a reduced flavoprotein + dioxygen + 19-hydroxyandrost-4-ene-3,17-dione in the intracellular. 19-hydroxyandrostenedione,reduced-flavoprotein:oxygen 19-oxidoreductase (EC 1.14.14.1), encoded by CYP19A1 or LOC403333.
- H2O + an oxidized flavoprotein + estrone + formate <-> a reduced flavoprotein + 3,17-dioxoandrost-4-en-19-al + dioxygen in the intracellular. 19-oxoandrostenedione,reduced-flavoprotein:oxygen oxidoreductase (aromatizing, formate-forming) (EC 1.14.14.1), encoded by CYP19A1 or LOC403333.
- 2 H2O + an oxidized flavoprotein + 19-oxo-testosterone <-> a reduced flavoprotein + 19-hydroxytestosterone + dioxygen in the intracellular. 19-hydroxytestosterone,reduced-flavoprotein:oxygen 19-oxidoreductase (EC 1.14.14.1), encoded by CYP19A1 or LOC403333.
- H2O + (20R)-17alpha,20-dihydroxycholesterol + NADP(+) <-> H(+) + 20-hydroxycholesterol + dioxygen + NADPH in the intracellular. 20alpha-Hydroxycholesterol,hydrogen-donor:oxygen oxidoreductase (17-alpha-hydroxylating) (EC 1.14.99.9), encoded by CYP17A1.
- H(+) + pregnenolone + dioxygen + NADPH <-> 7alpha-Hydroxypregnenolone + H2O + NADP(+) in the intracellular. pregnenolone,NADPH:oxygen oxidoreductase (7alpha-hydroxylating) (EC 1.14.13.100), encoded by CYP7B1.
- H2O + 16alpha-hydroxydehydroepiandrosterone + NADP(+) <-> H(+) + dehydroepiandrosterone + dioxygen + NADPH in the intracellular. R03408 (EC 1.1.1.147, 1.14.14.1), encoded by CYP3A46 or CYP3A22 or CYP1A1 or CYP3A39 or CYP3A29.
- H(+) + adenosine 3',5'-bisphosphate + 3beta-hydroxyandrost-5-en-17-one 3-sulfate <-> dehydroepiandrosterone + 3'-phosphoadenosine-5'-phosphosulfate in the intracellular. 3'-phosphoadenylylsulfate:alcohol sulfotransferase (EC 2.8.2.14, 2.8.2.15, 2.8.2.2, 2.8.2.4), encoded by SULT2B1.
- H2O + 3beta-hydroxyandrost-5-en-17-one 3-sulfate <-> H(+) + dehydroepiandrosterone + sulfate in the intracellular. 3beta-Hydroxyandrost-5-en-17-one 3-sulfate sulfohydrolase (EC 3.1.6.2), encoded by STS.
- H(+) + NADH(2-) + androstenedione <-> dehydroepiandrosterone + NAD(+) in the intracellular. 3beta-Hydroxyandrost-5-en-17-one:NAD+ 3-oxidoreductase/delta5-delta-4 isomerase (EC 1.1.1.145, 5.3.3.1), encoded by HSD3B1.
- H2O + NADP(+) + 7alpha-Hydroxydehydroepiandrosterone <-> H(+) + dehydroepiandrosterone + dioxygen + NADPH in the intracellular. 3beta-hydroxyandrost-5-en-17-one,NADPH:oxygen oxidoreductase (7alpha-hydroxylating) (EC 1.14.13.17, 1.14.13.60), encoded by CYP7A1.
- dehydroepiandrosterone + acetaldehyde <-> 17alpha-hydroxypregnenolone in the intracellular. 17alpha-Hydroxypregnenolone acetaldehyde-lyase (EC 4.1.2.30), encoded by CYP17A1.
- H(+) + NADH(2-) + 17alpha-hydroxyprogesterone <-> 17alpha-hydroxypregnenolone + NAD(+) in the intracellular. 17alpha-Hydroxypregnenolone:NAD+ 3-oxidoreductase (EC 1.1.1.145, 5.3.3.1), encoded by HSD3B1.
- H2O + 17alpha,21-dihydroxypregnenolone + NADP(+) <-> H(+) + dioxygen + 17alpha-hydroxypregnenolone + NADPH in the intracellular. 17alpha-Hydroxypregnenolone,hydrogen-donor:oxygen oxidoreductase (21-hydroxylating) (EC 1.14.99.10), encoded by CYP21A1.
- H2O + 16alpha-hydroxyestrone + NADP(+) <-> H(+) + estrone + dioxygen + NADPH in the intracellular. R02356 (EC 1.14.14.1), encoded by CYP3A46 or CYP3A22 or CYP1A1 or CYP3A39 or CYP3A29.
- UDP + estrone glucuronide <-> estrone + UDP-alpha-D-glucuronate(3-) in the intracellular. UDPglucuronate beta-D-glucuronosyltransferase(acceptor-unspecific) (EC 2.4.1.17), encoded by UGT1A6 or 100511479 or 100511841 or LOC100515394 or UGT2B31 or LOC100515394 or LOC100515741 or LOC100516628 or LOC100623255 or LOC100624700 or LOC100624788 or UGT2B31.
- H2O + 2-hydroxyestrone + NAD(+) <-> H(+) + NADH(2-) + estrone + dioxygen in the intracellular. R02354 (EC 1.14.14.1), encoded by CYP1A1.
- H2O + 2-hydroxyestrone + NADP(+) <-> H(+) + estrone + dioxygen + NADPH in the intracellular. R02355 (EC 1.14.14.1), encoded by CYP1A1.
- H(+) + estrone 3-sulfate + adenosine 3',5'-bisphosphate <-> estrone + 3'-phosphoadenosine-5'-phosphosulfate in the intracellular. 3'-Phosphoadenylylsulfate:estrone 3-sulfotransferase (EC 2.8.2.15, 2.8.2.4), encoded by SULT1E1.
- H(+) + pregnenolone sulfate + adenosine 3',5'-bisphosphate <-> pregnenolone + 3'-phosphoadenosine-5'-phosphosulfate in the intracellular. 3'-phosphoadenylyl-sulfate:pregnenolone sulfotransferase (EC 2.8.2.14, 2.8.2.15, 2.8.2.2), encoded by SULT2B1.
- H2O + pregnenolone sulfate <-> H(+) + pregnenolone + sulfate in the intracellular. Pregnenolone-sulfate sulfohydrolase (EC 3.1.6.2), encoded by STS.
- H(+) + NADH(2-) + progesterone <-> pregnenolone + NAD(+) in the intracellular. Pregnenolone:NAD+ 3-oxidoreductase (EC 1.1.1.145, 1.1.1.51, 5.3.3.1), encoded by HSD3B1.
- H(+) + NADH(2-) + 11-deoxycorticosterone <-> 21-hydroxypregnenolone + NAD(+) in the intracellular. 21-Hydroxypregnenolone:NAD+ 3-oxidoreductase (EC 1.1.1.145, 5.3.3.1), encoded by HSD3B1.
- H(+) + NADH(2-) + 11-deoxycortisol <-> 17alpha,21-dihydroxypregnenolone + NAD(+) in the intracellular. 11-Deoxycortisol delta5-delat4-isomerase (EC 1.1.1.145, 5.3.3.1), encoded by HSD3B1.
- H(+) + NADH(2-) + cortisol <-> 11beta,17alpha,21-Trihydroxypregnenolone + NAD(+) in the intracellular. Cortisol delta5-delat4-isomerase (EC 1.1.1.145, 5.3.3.1), encoded by HSD3B1.
- H(+) + NADH(2-) + 16alpha-hydroxyandrost-4-ene-3,17-dione <-> 16alpha-hydroxydehydroepiandrosterone + NAD(+) in the intracellular. 16alpha-Hydroxyandrost-4-ene-3,17-dione delta5-delat4-isomerase (EC 1.1.1.145, 5.3.3.1), encoded by HSD3B1.
- H(+) + NADH(2-) + testosterone <-> androst-5-ene-3beta,17beta-diol + NAD(+) in the intracellular. Testosterone delta5-delat4-isomerase (EC 1.1.1.145, 5.3.3.1), encoded by HSD3B1.
- H(+) + NADH(2-) + 11-Dehydrocorticosterone <-> NAD(+) + corticosterone in the intracellular. Corticosterone:NAD+ 11-oxidoreductase (EC 1.1.1.-, 1.1.1.146), encoded by HSD11B2.
- H(+) + 11-Dehydrocorticosterone + NADPH <-> NADP(+) + corticosterone in the intracellular. Corticosterone:NADP+ 11-oxidoreductase (EC 1.1.1.-, 1.1.1.146), encoded by HSD11B1.
- H(+) + NADPH + 11-deoxycorticosterone <-> NADP(+) + 5alpha-Dihydrodeoxycorticosterone in the intracellular. 5alpha-Dihydrodeoxycorticosterone:NADP+ 5-oxidoreductase (EC 1.3.1.30), encoded by SRD5A1 or LOC100525350 or SRD5A2.
- H(+) + aldosterone + NADPH <-> 11beta,21-Dihydroxy-3,20-oxo-5beta-pregnan-18-al + NADP(+) in the intracellular. 11beta,21-Dihydroxy-3,20-oxo-5beta-pregnan-18-al:NADP+ delta4-oxidoreductase (EC 1.3.1.3, 1.3.99.6), encoded by AKR1D1 or AKR1D1.
- H(+) + 3alpha,21-Dihydroxy-5beta-pregnane-11,20-dione + NADPH <-> Tetrahydrocorticosterone + NADP(+) in the intracellular. Tetrahydrocorticosterone:NADP+ 11-oxidoreductase (EC 1.1.1.146), encoded by HSD11B1.
- H(+) + progesterone + NADPH <-> 5alpha-pregnane-3,20-dione + NADP(+) in the intracellular. 5alpha-pregnane-3,20-dione:NADP+ 5-oxidoreductase (EC 1.3.1.22, 1.3.1.30), encoded by SRD5A1 or LOC100525350 or SRD5A2.
- H(+) + 11beta-hydroxyandrost-4-ene-3,17-dione + NADPH <-> NADP(+) + 11beta,17beta-Dihydroxy-4-androsten-3-one in the intracellular. 11beta,17beta-dihydroxy-4-androsten-3-one:NADP+ 17-oxidoreductase (EC 1.1.1.62), encoded by HSD17B1 or HSD17B8 or HSD17B7 or HSD17B12 or HSD17B2 or HSD17B6.
- H(+) + NADH(2-) + 11beta-hydroxyandrost-4-ene-3,17-dione <-> 11beta,17beta-Dihydroxy-4-androsten-3-one + NAD(+) in the intracellular. 11beta,17beta-dihydroxy-4-androsten-3-one:NAD+ 17-oxidoreductase (EC 1.1.1.62), encoded by HSD17B1 or HSD17B8 or HSD17B7 or HSD17B12 or HSD17B2 or HSD17B6.
- H(+) + NADH(2-) + cortisone <-> cortisol + NAD(+) in the intracellular. Cortisol:NAD+ 11-oxidoreductase (EC 1.1.1.-, 1.1.1.146), encoded by HSD11B2 or HSD11B1.
- H(+) + cortisol + NADPH <-> 11beta,17alpha,21-Trihydroxy-5beta-pregnane-3,20-dione + NADP(+) in the intracellular. 11beta,17alpha,21-Trihydroxy-5beta-pregnane-3,20-dione:NADP+ delta4-oxidoreductase (EC 1.3.1.3), encoded by AKR1D1 or AKR1D1.
- H(+) + NADPH + cortisone <-> 17,21-dihydroxy-5beta-pregnane-3,11,20-trione + NADP(+) in the intracellular. 17alpha,21-dihydroxy-5beta-pregnane-3,11,20-trione:NADP+ delta4-oxidoreductase (EC 1.3.1.3), encoded by AKR1D1 or AKR1D1.
- H(+) + NADPH + cortisone <-> NADP(+) + cortisol in the intracellular. Cortisol:NADP+ 11-oxidoreductase (EC 1.1.1.-, 1.1.1.146), encoded by HSD11B1.
- H(+) + androstenedione + NADPH <-> testosterone + NADP(+) in the intracellular. Testosterone:NADP+ 17-oxidoreductase (EC 1.1.1.239, 1.1.1.51, 1.1.1.62, 1.1.1.63, 1.1.1.64), encoded by HSD17B3 or HSD17B8 or HSD17B2 or HSD17B6.
- H(+) + Adrenosterone + NADPH <-> 11beta-hydroxyandrost-4-ene-3,17-dione + NADP(+) in the intracellular. 11beta-Hydroxyandrost-4-ene-3,17-dione:NADP+ 11-oxidoreductase (EC 1.1.1.146), encoded by HSD11B1.
- H(+) + androstenedione + NADPH <-> 5beta-androstane-3,17-dione + NADP(+) in the intracellular. 5beta-androstane-3,17-dione:NADP+ 4,5-oxidoreductase (EC 1.3.1.3, 1.3.99.5), encoded by AKR1D1 or AKR1D1.
- 5alpha-androstane-3,17-dione + NADP(+) <-> androstenedione + NADPH + H(+) in the intracellular. 5alpha-Androstane-3,17-dione + NADP+ <=> Androstenedione + NADPH + H+ (EC 1.3.1.22), encoded by SRD5A1 or LOC100525350 or SRD5A2.
- H(+) + NADH(2-) + androstenedione <-> testosterone + NAD(+) in the intracellular. Testosterone:NAD+ 17-oxidoreductase (EC 1.1.1.239, 1.1.1.51, 1.1.1.62, 1.1.1.63), encoded by HSD17B8 or HSD17B2 or HSD17B6 or HSD17B3.
- H(+) + NADH(2-) + 16alpha-hydroxyestrone <-> estriol + NAD(+) in the intracellular. Estriol:NAD+ 17-oxidoreductase (EC 1.1.1.62), encoded by HSD17B1 or HSD17B8 or HSD17B7 or HSD17B12 or HSD17B2 or HSD17B6.
- UDP + 16-Glucuronide-estriol <-> estriol + UDP-alpha-D-glucuronate(3-) in the intracellular. UDPglucuronate beta-D-glucuronosyltransferase(acceptor-unspecific) (EC 2.4.1.17), encoded by UGT1A6 or 100511479 or 100511841 or LOC100515394 or UGT2B31 or LOC100515394 or LOC100515741 or LOC100516628 or LOC100623255 or LOC100624700 or LOC100624788 or UGT2B31.
- H(+) + 16alpha-hydroxyestrone + NADPH <-> estriol + NADP(+) in the intracellular. Estriol:NADP+ 17-oxidoreductase (EC 1.1.1.62), encoded by HSD17B1 or HSD17B8 or HSD17B7 or HSD17B12 or HSD17B2 or HSD17B6.
- H(+) + testosterone + NADPH <-> NADP(+) + 17beta-hydroxy-5alpha-androstan-3-one in the intracellular. 5beta-dihydrotestosterone:NADP+ 4,5-oxidoreductase (EC 1.3.1.22, 1.3.1.3, 1.3.1.30, 1.3.99.5), encoded by AKR1D1 or AKR1D1.
- UDP + Etiocholan-3alpha-ol-17-one 3-glucuronide <-> 3alpha-hydroxy-5beta-androstan-17-one + UDP-alpha-D-glucuronate(3-) in the intracellular. UDPglucuronate beta-D-glucuronosyltransferase(acceptor-unspecific) (EC 2.4.1.17), encoded by UGT1A6 or 100511479 or 100511841 or LOC100515394 or UGT2B31 or LOC100515394 or LOC100515741 or LOC100516628 or LOC100623255 or LOC100624700 or LOC100624788 or UGT2B31.
- UDP + androsterone glucuronide <-> UDP-alpha-D-glucuronate(3-) + androsterone in the intracellular. UDPglucuronate beta-D-glucuronosyltransferase(acceptor-unspecific) (EC 2.4.1.17), encoded by UGT1A6 or 100511479 or 100511841 or LOC100515394 or UGT2B31 or LOC100515394 or LOC100515741 or LOC100516628 or LOC100623255 or LOC100624700 or LOC100624788 or UGT2B31.
- UDP + testosterone glucuronide <-> testosterone + UDP-alpha-D-glucuronate(3-) in the intracellular. 17beta-hydroxysteroid UDP-glucuronosyltransferase (EC 2.4.1.17), encoded by UGT1A6 or 100511479 or 100511841 or LOC100515394 or UGT2B31 or LOC100515394 or LOC100515741 or LOC100516628 or LOC100623255 or LOC100624700 or LOC100624788 or UGT2B31.
- 2-methoxyestrone + UDP-alpha-D-glucuronate(3-) <-> H(+) + UDP + 2-Methoxyestrone 3-glucuronide in the intracellular. UDPglucuronate beta-D-glucuronosyltransferase(acceptor-unspecific) (EC 2.4.1.17), encoded by UGT1A6 or 100511479 or 100511841 or LOC100515394 or UGT2B31 or LOC100515394 or LOC100515741 or LOC100516628 or LOC100623255 or LOC100624700 or LOC100624788 or UGT2B31.
- H(+) + UDP + 2-Methoxy-estradiol-17beta 3-glucuronide <-> 2-methoxy-17beta-estradiol + UDP-alpha-D-glucuronate(3-) in the intracellular. UDPglucuronate beta-D-glucuronosyltransferase(acceptor-unspecific) (EC 2.4.1.17), encoded by UGT1A6 or 100511479 or 100511841 or LOC100515394 or UGT2B31 or LOC100515394 or LOC100515741 or LOC100516628 or LOC100623255 or LOC100624700 or LOC100624788 or UGT2B31.
- H(+) + S-adenosyl-L-homocysteine + 2-methoxy-17beta-estradiol <-> S-adenosyl-L-methionine + 2-hydroxy-17beta-estradiol in the intracellular. R04764 (EC 2.1.1.6), encoded by COMT.
- H(+) + S-adenosyl-L-homocysteine + 2-methoxyestrone <-> S-adenosyl-L-methionine + 2-hydroxyestrone in the intracellular. S-adenosyl-L-methionine:2-Hydroxyestrone O-methyltransferase (EC 2.1.1.6), encoded by COMT.